One subsystem of AGORA2 Escherichia coli P0304816 7, a genome-scale metabolic model of Escherichia coli P0304816 7, version 2.01: 4 reactions and 3 genes.

reaction | equation | compartment | EC | gene rule | PMID
Dimethylallyltranstransferase | Dimethylallyl diphosphate + Isopentenyl diphosphate -> Geranyl diphosphate + Diphosphate | cytosol | 2.5.1.1 | ECP03048167_RS02100 and ECP03048167_RS17670 and unknown genes | -
Geranyltranstransferase | Geranyl diphosphate + Isopentenyl diphosphate -> Farnesyl diphosphate + Diphosphate | cytosol | 2.5.1.10 | ECP03048167_RS17670 and unknown gene and ECP03048167_RS02100 and unknown gene | -
Farnesyltranstransferase | Farnesyl diphosphate + Isopentenyl diphosphate -> 2-trans,6-trans,10-trans-geranylgeranyl diphosphate(3-) + Diphosphate | cytosol | 2.5.1.29 | ECP03048167_RS17670 | -
Farnesyltranstransferase (Trans, Trans, Cis-Geranylgeranyl Diphosphate-Generating) | Farnesyl diphosphate + Isopentenyl diphosphate -> Diphosphate + trans,trans,cis-Geranylgeranyl diphosphate | cytosol | 2.5.1.- | ECP03048167_RS00685 | -

Subsystem: Cholesterol metabolism